Generated by homology with MetaCyc database (JunGeng/Microbiota-D3): TCA cycle IV (2-oxoglutarate decarboxylase)
Organism: Blautia hansenii DSM 20583
3 reactions and 3 genes.

- (S)-malate <-> fumarate + H2O in the system. fumarase;fumarate hydratase;fumarase C;fumarase A;fumarase B (EC 4.2.1.2), encoded by CGC63_RS11240 [WP_040351087.1].
- acetyl-CoA + oxaloacetate + H2O -> citrate + CoA + H+ in the system. citrate synthase (EC 2.3.3.16, 2.3.3.1), encoded by CGC63_RS11650 [WP_003019461.1].
- NADP+ + D-threo-isocitrate <-> 2-oxoglutarate + CO2 + NADPH in the system. isocitrate dehydrogenase;NADP-dependent isocitrate dehydrogenase;NADP+-dependent isocitrate dehydrogenase (EC 1.1.1.42), encoded by CGC63_RS07530 [WP_004221703.1].